One subsystem of Model Exported from COBRA Toolbox (sysbiolux/ISB705MetabolicNetworkModeling), a genome-scale metabolic model of Arabidopsis thaliana: 7 reactions and 10 genes.

1. 3-oxo-5-alpha-steroid 4-dehydrogenase, putative / steroid 5-alpha-reductase, putative, EC 1.3.99.-
   Naphthyl-2-methyl-succinyl-CoA → 2 H+_c + Naphthyl-2-methylene-succinyl-CoA  (unknownCompartment3)
   Genes: DET2 [AT2G38050]

2. ketose-bisphosphate aldolase class-II family protein, EC 1.1.-.-
   Naphthyl-2-hydroxymethyl-succinyl CoA → 2 H+_c + Naphthyl-2-oxomethyl-succinyl-CoA  (unknownCompartment3)
   Genes: AT1G18270 or AT3G03330 or IBR1 [AT4G05530]

3. branched chain alpha-keto acid dehydrogenase E2 subunit (din3), EC 2.3.1.-
   CoA_c + Naphthyl-2-oxomethyl-succinyl-CoA → 2-Naphthoyl-CoA + Succinyl-CoA  (unknownCompartment3)
   Genes: CTF7 [AT4G31400]

4. alcohol dehydrogenase, putative, EC 1.1.1.284
   1-Hydroxymethylnaphthalene + NAD+ → 1-Naphthaldehyde + H+_c + NADH  (unknownCompartment3)
   Genes: AT1G22430 or AT1G22440 or AT5G42250 or HOT5 [AT5G43940]

5. ketose-bisphosphate aldolase class-II family protein, EC 1.1.-.-
   cis-1,2-Dihydroxy-1,2-dihydro-8-carboxynaphthalene → 1,2-Dihydroxy-8-carboxynaphthalene  (unknownCompartment3)
   Genes: AT1G18270 or AT3G03330 or IBR1 [AT4G05530]

6. 2,3-biphosphoglycerate-independent phosphoglycerate mutase family protein / phosphoglyceromutase family protein, EC 4.1.1.-
   2-Hydroxyisophthalic acid → CO2_c + Salicylate  (unknownCompartment3)
   Genes: AT4G09520

7. alcohol dehydrogenase, putative, EC 1.1.1.284
   (2-Naphthyl)methanol + NAD+ → 2-Naphthaldehyde + H+_c + NADH  (unknownCompartment3)
   Genes: AT1G22430 or AT1G22440 or AT5G42250 or HOT5 [AT5G43940]

Subsystem: 1- and 2-Methylnaphthalene degradation